# Biosynthesis of cofactors - Nitrosomonas communis (part 1 of 2)
KEGG pathway nco01240
Organism: Nitrosomonas communis (Prokaryotes > Bacteria > Betaproteobacteria > Nitrosomonas)
Projected from a reference pathway through KEGG orthologs, so not all of it need apply to this organism.
Class: Pathway map

Heme biosynthesis, plants and bacteria, glutamate => heme (module M00121, complete in this genome):
Step 1: L-Glutamate => L-Glutamyl-tRNA(Glu). tRNA(Glu) + L-Glutamate + ATP <=> L-Glutamyl-tRNA(Glu) + Diphosphate + AMP (R05578, EC 6.1.1.17). Catalysed by glutamyl-tRNA synthetase: AAW31_05730.
Step 2: L-Glutamyl-tRNA(Glu) => (S)-4-Amino-5-oxopentanoate. L-Glutamyl-tRNA(Glu) + NADPH + H+ <=> (S)-4-Amino-5-oxopentanoate + tRNA(Glu) + NADP+ (R04109, EC 1.2.1.70). Catalysed by glutamyl-tRNA reductase: AAW31_06110.
Step 3: (S)-4-Amino-5-oxopentanoate => 5-Aminolevulinate. 5-Aminolevulinate <=> (S)-4-Amino-5-oxopentanoate (R02272, EC 5.4.3.8). Catalysed by glutamate-1-semialdehyde 2,1-aminomutase: AAW31_11950.
Step 4: 5-Aminolevulinate => Porphobilinogen. 2 5-Aminolevulinate <=> Porphobilinogen + 2 H2O (R00036, EC 4.2.1.24). Catalysed by porphobilinogen synthase: AAW31_05700.
Step 5: Porphobilinogen => Hydroxymethylbilane. 4 Porphobilinogen + H2O <=> Hydroxymethylbilane + 4 Ammonia (R00084, EC 2.5.1.61). Catalysed by hydroxymethylbilane synthase: AAW31_09185.
Step 6: Hydroxymethylbilane => Uroporphyrinogen III. Hydroxymethylbilane <=> Uroporphyrinogen III + H2O (R03165, EC 4.2.1.75). Catalysed by uroporphyrinogen-III synthase: AAW31_09180.
Step 7: Uroporphyrinogen III => Coproporphyrinogen III. Uroporphyrinogen III <=> Coproporphyrinogen III + 4 CO2 (R03197, EC 4.1.1.37). Catalysed by uroporphyrinogen decarboxylase: AAW31_13400.
Step 8: Coproporphyrinogen III => Protoporphyrinogen IX. Coproporphyrinogen III + Oxygen <=> Protoporphyrinogen IX + 2 CO2 + 2 H2O (R03220, EC 1.3.3.3). Catalysed by coproporphyrinogen III oxidase: AAW31_13470.
Step 9: Protoporphyrinogen IX => Protoporphyrin. Protoporphyrinogen IX + 3 Acceptor <=> Protoporphyrin + 3 Reduced acceptor (R12605, EC 1.3.99.-). Catalysed by protoporphyrinogen IX oxidase: AAW31_13885, AAW31_14680.
Step 10: Protoporphyrin => Heme. Protoporphyrin + Fe2+ <=> Heme + 2 H+ (R00310, EC 4.98.1.1). Catalysed by protoporphyrin/coproporphyrin ferrochelatase: AAW31_02425.

Cobalamin biosynthesis, cobyrinate a,c-diamide => cobalamin (module M00122, complete in this genome):
Step 1: Cob(II)yrinate a,c diamide => Adenosyl cobyrinate a,c diamide. 2 ATP + 2 Cob(II)yrinate a,c diamide + [Reduced NADPH---hemoprotein reductase] <=> 2 Triphosphate + 2 Adenosyl cobyrinate a,c diamide + [Oxidized NADPH---hemoprotein reductase] (R12184, EC 2.5.1.17). Catalysed by cob(I)alamin adenosyltransferase: AAW31_04105.
Step 2: Adenosyl cobyrinate a,c diamide => Adenosyl cobyrinate hexaamide. Adenosyl cobyrinate a,c diamide + 4 L-Glutamine + 4 ATP + 4 H2O <=> Adenosyl cobyrinate hexaamide + 4 L-Glutamate + 4 Orthophosphate + 4 ADP (R05225, EC 6.3.5.10). Catalysed by adenosylcobyric acid synthase: AAW31_04080.
Step 3: Adenosyl cobyrinate hexaamide => Adenosyl cobinamide. ATP + Adenosyl cobyrinate hexaamide + (R)-1-Aminopropan-2-ol <=> ADP + Orthophosphate + Adenosyl cobinamide (R07302, EC 6.3.1.10). Catalysed by cobalamin biosynthesis protein CobC: AAW31_04085; adenosylcobinamide-phosphate synthase: AAW31_04090.
Step 4: Adenosyl cobinamide => Adenosyl cobinamide phosphate. Adenosyl cobinamide + ATP <=> Adenosyl cobinamide phosphate + ADP (R05221, EC 2.7.1.156). Catalysed by adenosylcobinamide kinase / adenosylcobinamide-phosphate guanylyltransferase: AAW31_04075. Alternatively: Adenosyl cobinamide + GTP <=> Adenosyl cobinamide phosphate + GDP (R06558, EC 2.7.1.156). Catalysed by adenosylcobinamide kinase / adenosylcobinamide-phosphate guanylyltransferase: AAW31_04075.
- Alternative to steps 3-4: Adenosyl cobyrinate hexaamide => Adenosyl cobinamide phosphate. Adenosyl cobyrinate hexaamide + D-1-Aminopropan-2-ol O-phosphate + ATP <=> Adenosyl cobinamide phosphate + ADP + Orthophosphate (R06529, EC 6.3.1.10). Catalysed by cobalamin biosynthesis protein CobC: AAW31_04085; adenosylcobinamide-phosphate synthase: AAW31_04090.
Step 5: Adenosyl cobinamide phosphate => Adenosine-GDP-cobinamide. Adenosyl cobinamide phosphate + GTP <=> Adenosine-GDP-cobinamide + Diphosphate (R05222, EC 2.7.7.62). Catalysed by adenosylcobinamide kinase / adenosylcobinamide-phosphate guanylyltransferase: AAW31_04075.
Step 6: New starting compound: Dimethylbenzimidazole => N1-(5-Phospho-alpha-D-ribosyl)-5,6-dimethylbenzimidazole. Nicotinate D-ribonucleotide + Dimethylbenzimidazole <=> Nicotinate + N1-(5-Phospho-alpha-D-ribosyl)-5,6-dimethylbenzimidazole + H+ (R04148, EC 2.4.2.21). Catalysed by nicotinate-nucleotide--dimethylbenzimidazole phosphoribosyltransferase: AAW31_04070.
Step 7: N1-(5-Phospho-alpha-D-ribosyl)-5,6-dimethylbenzimidazole => alpha-Ribazole. N1-(5-Phospho-alpha-D-ribosyl)-5,6-dimethylbenzimidazole + H2O <=> alpha-Ribazole + Orthophosphate (R04594, EC 3.1.3.73). Catalysed by alpha-ribazole phosphatase: AAW31_02955, AAW31_04065.
Step 8: Adenosine-GDP-cobinamide + alpha-Ribazole => Cobamide coenzyme. Cobamide coenzyme + GMP <=> Adenosine-GDP-cobinamide + alpha-Ribazole (R05223, EC 2.7.8.26). Catalysed by adenosylcobinamide-GDP ribazoletransferase: AAW31_04060.

Pimeloyl-ACP biosynthesis, BioC-BioH pathway, malonyl-ACP => pimeloyl-ACP (module M00572, complete in this genome):
Step 1: Malonyl-[acyl-carrier protein] => Malonyl-[acp] methyl ester. S-Adenosyl-L-methionine + Malonyl-[acyl-carrier protein] <=> S-Adenosyl-L-homocysteine + Malonyl-[acp] methyl ester (R09543, EC 2.1.1.197). Catalysed by malonyl-CoA O-methyltransferase: AAW31_05640.
Step 2: Malonyl-[acp] methyl ester => 3-Ketoglutaryl-[acp] methyl ester. Malonyl-[acp] methyl ester + Malonyl-[acyl-carrier protein] <=> 3-Ketoglutaryl-[acp] methyl ester + CO2 + Acyl-carrier protein (R10115, EC 2.3.1.179). Catalysed by 3-oxoacyl-[acyl-carrier-protein] synthase II: AAW31_06215, AAW31_08015.
Step 3: 3-Ketoglutaryl-[acp] methyl ester => 3-Hydroxyglutaryl-[acp] methyl ester. 3-Ketoglutaryl-[acp] methyl ester + NADPH + H+ <=> 3-Hydroxyglutaryl-[acp] methyl ester + NADP+ (R10116, EC 1.1.1.100). Catalysed by 3-oxoacyl-[acyl-carrier protein] reductase: fabG (AAW31_06205).
Step 4: 3-Hydroxyglutaryl-[acp] methyl ester => Enoylglutaryl-[acp] methyl ester. 3-Hydroxyglutaryl-[acp] methyl ester <=> Enoylglutaryl-[acp] methyl ester + H2O (R10117, EC 4.2.1.59). Catalysed by 3-hydroxyacyl-[acyl-carrier-protein] dehydratase: AAW31_08825.
Step 5: Enoylglutaryl-[acp] methyl ester => Glutaryl-[acp] methyl ester. Enoylglutaryl-[acp] methyl ester + NADPH + H+ <=> Glutaryl-[acp] methyl ester + NADP+ (R10118, EC 1.3.1.10). Catalysed by enoyl-[acyl-carrier protein] reductase I: AAW31_07470.
Step 6: Glutaryl-[acp] methyl ester => 3-Ketopimeloyl-[acp] methyl ester. Glutaryl-[acp] methyl ester + Malonyl-[acyl-carrier protein] <=> 3-Ketopimeloyl-[acp] methyl ester + CO2 + Acyl-carrier protein (R10119, EC 2.3.1.179). Catalysed by 3-oxoacyl-[acyl-carrier-protein] synthase II: AAW31_06215, AAW31_08015.
Step 7: 3-Ketopimeloyl-[acp] methyl ester => 3-Hydroxypimeloyl-[acp] methyl ester. 3-Ketopimeloyl-[acp] methyl ester + NADPH + H+ <=> 3-Hydroxypimeloyl-[acp] methyl ester + NADP+ (R10120, EC 1.1.1.100). Catalysed by 3-oxoacyl-[acyl-carrier protein] reductase: fabG.
Step 8: 3-Hydroxypimeloyl-[acp] methyl ester => Enoylpimeloyl-[acp] methyl ester. 3-Hydroxypimeloyl-[acp] methyl ester <=> Enoylpimeloyl-[acp] methyl ester + H2O (R10121, EC 4.2.1.59). Catalysed by 3-hydroxyacyl-[acyl-carrier-protein] dehydratase: AAW31_08825.
Step 9: Enoylpimeloyl-[acp] methyl ester => Pimeloyl-[acyl-carrier protein] methyl ester. Enoylpimeloyl-[acp] methyl ester + NADPH + H+ <=> Pimeloyl-[acyl-carrier protein] methyl ester + NADP+ (R10122, EC 1.3.1.10). Catalysed by enoyl-[acyl-carrier protein] reductase I: AAW31_07470.
Step 10: Pimeloyl-[acyl-carrier protein] methyl ester => Pimeloyl-[acyl-carrier protein]. Pimeloyl-[acyl-carrier protein] methyl ester + H2O <=> Pimeloyl-[acyl-carrier protein] + Methanol (R09725, EC 3.1.1.85). Catalysed by pimeloyl-[acyl-carrier protein] methyl ester esterase: AAW31_05645.

Ubiquinone biosynthesis, prokaryotes, chorismate (+ polyprenyl-PP) => ubiquinol (module M00117, complete in this genome):
Step 1: Chorismate <=> 4-Hydroxybenzoate. 4-Hydroxybenzoate + Pyruvate <=> Chorismate (R01302, EC 4.1.3.40). Catalysed by chorismate lyase: AAW31_03015.
Step 2: 4-Hydroxybenzoate + all-trans-Polyprenyl diphosphate => 4-Hydroxy-3-polyprenylbenzoate. all-trans-Polyprenyl diphosphate + 4-Hydroxybenzoate <=> 4-Hydroxy-3-polyprenylbenzoate + Diphosphate (R05000, EC 2.5.1.39). Catalysed by 4-hydroxybenzoate polyprenyltransferase: AAW31_03010.
Step 3: 4-Hydroxy-3-polyprenylbenzoate => 2-Polyprenylphenol. 2-Polyprenylphenol + CO2 <=> 4-Hydroxy-3-polyprenylbenzoate (R04985, EC 4.1.1.98). Catalysed by 4-hydroxy-3-polyprenylbenzoate decarboxylase: AAW31_03005; flavin prenyltransferase: AAW31_08730.
Step 4: 2-Polyprenylphenol => 2-Polyprenyl-6-hydroxyphenol. 2-Polyprenylphenol + NADPH + H+ + Oxygen <=> 2-Polyprenyl-6-hydroxyphenol + NADP+ + H2O (R08768, EC 1.14.13.240). Catalysed by 2-polyprenylphenol 6-hydroxylase: AAW31_17765.
Step 5: 2-Polyprenyl-6-hydroxyphenol => 2-Polyprenyl-6-methoxyphenol. 2-Polyprenyl-6-hydroxyphenol + S-Adenosyl-L-methionine <=> 2-Polyprenyl-6-methoxyphenol + S-Adenosyl-L-homocysteine (R08769, EC 2.1.1.222). Catalysed by 2-polyprenyl-6-hydroxyphenyl methylase / 3-demethylubiquinone-9 3-methyltransferase: AAW31_06465.
Step 6: 2-Polyprenyl-6-methoxyphenol => 2-Methoxy-6-all-trans-polyprenyl-1,4-benzoquinol. 2-Polyprenyl-6-methoxyphenol + Oxygen <=> 2-Methoxy-6-all-trans-polyprenyl-1,4-benzoquinol + H2O (R12658, EC 1.14.13.-). Catalysed by 2-octaprenyl-6-methoxyphenol hydroxylase: AAW31_12195.
Step 7: 2-Methoxy-6-all-trans-polyprenyl-1,4-benzoquinol => 5-Methoxy-2-methyl-3-(all-trans-polyprenyl)benzene-1,4-diol. S-Adenosyl-L-methionine + 2-Methoxy-6-all-trans-polyprenyl-1,4-benzoquinol <=> S-Adenosyl-L-homocysteine + 5-Methoxy-2-methyl-3-(all-trans-polyprenyl)benzene-1,4-diol (R09737, EC 2.1.1.201). Catalysed by demethylmenaquinone methyltransferase / 2-methoxy-6-polyprenyl-1,4-benzoquinol methylase: AAW31_03580.
Step 8: 5-Methoxy-2-methyl-3-(all-trans-polyprenyl)benzene-1,4-diol => 3-Demethylubiquinol. 5-Methoxy-2-methyl-3-(all-trans-polyprenyl)benzene-1,4-diol + Reduced acceptor + Oxygen <=> 3-Demethylubiquinol + Acceptor + H2O (R12067, EC 1.14.99.60). Catalysed by 3-demethoxyubiquinol 3-hydroxylase: AAW31_15835.
Step 9: 3-Demethylubiquinol => Ubiquinol. S-Adenosyl-L-methionine + 3-Demethylubiquinol <=> S-Adenosyl-L-homocysteine + Ubiquinol (R12657, EC 2.1.1.64). Catalysed by 2-polyprenyl-6-hydroxyphenyl methylase / 3-demethylubiquinone-9 3-methyltransferase: AAW31_06465.

Siroheme biosynthesis, glutamyl-tRNA => siroheme (module M00846, complete in this genome):
Step 1: L-Glutamyl-tRNA(Glu) => (S)-4-Amino-5-oxopentanoate. Reaction R04109 (AAW31_06110), as in step 2 of module M00121.
Step 2: (S)-4-Amino-5-oxopentanoate => 5-Aminolevulinate. Reaction R02272 (AAW31_11950), as in step 3 of module M00121.
Step 3: 5-Aminolevulinate => Porphobilinogen. Reaction R00036 (AAW31_05700), as in step 4 of module M00121.
Step 4: Porphobilinogen => Hydroxymethylbilane. Reaction R00084 (AAW31_09185), as in step 5 of module M00121.
Step 5: Hydroxymethylbilane => Uroporphyrinogen III. Reaction R03165 (AAW31_09180), as in step 6 of module M00121.
Step 6: Uroporphyrinogen III => Precorrin 2. 2 S-Adenosyl-L-methionine + Uroporphyrinogen III <=> 2 S-Adenosyl-L-homocysteine + Precorrin 2 (R03194, EC 2.1.1.107). Catalysed by uroporphyrin-III C-methyltransferase / precorrin-2 dehydrogenase / sirohydrochlorin ferrochelatase: AAW31_05755; uroporphyrin-III C-methyltransferase: AAW31_09175.
Step 7: Precorrin 2 => Sirohydrochlorin. Precorrin 2 + NAD+ <=> Sirohydrochlorin + NADH + H+ (R03947, EC 1.3.1.76). Catalysed by uroporphyrin-III C-methyltransferase / precorrin-2 dehydrogenase / sirohydrochlorin ferrochelatase: AAW31_05755.
Step 8: Sirohydrochlorin => Siroheme. Siroheme + 2 H+ <=> Fe2+ + Sirohydrochlorin (R02864, EC 4.99.1.4). Catalysed by uroporphyrin-III C-methyltransferase / precorrin-2 dehydrogenase / sirohydrochlorin ferrochelatase: AAW31_05755.

Tetrahydrofolate biosynthesis, GTP => THF (module M00126, complete in this genome):
Step 1: GTP => Formamidopyrimidine nucleoside triphosphate. GTP + H2O <=> Formamidopyrimidine nucleoside triphosphate (R00428, EC 3.5.4.16). Catalysed by GTP cyclohydrolase IB: AAW31_17780.
Step 2: Formamidopyrimidine nucleoside triphosphate => 2,5-Diaminopyrimidine nucleoside triphosphate. Formamidopyrimidine nucleoside triphosphate + H2O <=> 2,5-Diaminopyrimidine nucleoside triphosphate + Formate (R05046, EC 3.5.4.16). Catalysed by GTP cyclohydrolase IB: AAW31_17780.
Step 3: 2,5-Diaminopyrimidine nucleoside triphosphate <=> 2,5-Diamino-6-(5'-triphosphoryl-3',4'-trihydroxy-2'-oxopentyl)-amino-4-oxopyrimidine (R05048, EC 3.5.4.16). Catalysed by GTP cyclohydrolase IB: AAW31_17780.
Step 4: 2,5-Diamino-6-(5'-triphosphoryl-3',4'-trihydroxy-2'-oxopentyl)-amino-4-oxopyrimidine => 7,8-Dihydroneopterin 3'-triphosphate. 7,8-Dihydroneopterin 3'-triphosphate + H2O <=> 2,5-Diamino-6-(5'-triphosphoryl-3',4'-trihydroxy-2'-oxopentyl)-amino-4-oxopyrimidine (R04639, EC 3.5.4.16). Catalysed by GTP cyclohydrolase IB: AAW31_17780.
Step 5: 7,8-Dihydroneopterin 3'-triphosphate => Dihydroneopterin phosphate. 7,8-Dihydroneopterin 3'-triphosphate + H2O <=> Dihydroneopterin phosphate + Diphosphate (R04638, EC 3.6.1.67). Catalysed by dihydroneopterin triphosphate diphosphatase: AAW31_02375.
Step 6: Dihydroneopterin phosphate => 7,8-Dihydroneopterin. Reaction R04621. No gene is listed for this step.
Step 7: 7,8-Dihydroneopterin => 6-(Hydroxymethyl)-7,8-dihydropterin. 7,8-Dihydroneopterin <=> Glycolaldehyde + 6-(Hydroxymethyl)-7,8-dihydropterin (R03504, EC 4.1.2.25). Catalysed by 7,8-dihydroneopterin aldolase/epimerase/oxygenase: AAW31_01390.
Step 8: 6-(Hydroxymethyl)-7,8-dihydropterin => 6-Hydroxymethyl-7,8-dihydropterin diphosphate. ATP + 6-(Hydroxymethyl)-7,8-dihydropterin <=> AMP + 6-Hydroxymethyl-7,8-dihydropterin diphosphate (R03503, EC 2.7.6.3). Catalysed by 2-amino-4-hydroxy-6-hydroxymethyldihydropteridine diphosphokinase: AAW31_08535.
Step 9: From the product of step 7: 6-(Hydroxymethyl)-7,8-dihydropterin => Dihydropteroate. 6-(Hydroxymethyl)-7,8-dihydropterin + 4-Aminobenzoate <=> Dihydropteroate + H2O (R03066, EC 2.5.1.15). Catalysed by dihydropteroate synthase: AAW31_05765.
Step 10: From the product of step 8: 6-Hydroxymethyl-7,8-dihydropterin diphosphate => Dihydropteroate. 6-Hydroxymethyl-7,8-dihydropterin diphosphate + 4-Aminobenzoate <=> Diphosphate + Dihydropteroate (R03067, EC 2.5.1.15). Catalysed by dihydropteroate synthase: AAW31_05765.
Step 11: Dihydropteroate => Dihydrofolate. ATP + Dihydropteroate + L-Glutamate <=> ADP + Orthophosphate + Dihydrofolate (R02237, EC 6.3.2.12, 6.3.2.17). Catalysed by dihydrofolate synthase / folylpolyglutamate synthase: AAW31_15695.
Step 12: Dihydrofolate <=> Tetrahydrofolate. Tetrahydrofolate + NAD+ <=> Dihydrofolate + NADH + H+ (R00936, EC 1.5.1.3). Catalysed by dihydrofolate reductase: AAW31_00765. Alternatively: Tetrahydrofolate + NADP+ <=> Dihydrofolate + NADPH + H+ (R00939, EC 1.5.1.3). Catalysed by dihydrofolate reductase: AAW31_00765.

Pyrimidine ribonucleotide biosynthesis, UMP => UDP/UTP,CDP/CTP (module M00052, complete in this genome):
Step 1: UMP <=> UDP. ATP + UMP <=> ADP + UDP (R00158, EC 2.7.4.22). Catalysed by uridylate kinase: AAW31_08785.
Step 2: UDP <=> UTP. ATP + UDP <=> ADP + UTP (R00156, EC 2.7.4.6). Catalysed by nucleoside-diphosphate kinase: AAW31_00840.
Step 3: UTP => CTP. ATP + UTP + Ammonia <=> ADP + Orthophosphate + CTP (R00571, EC 6.3.4.2). Catalysed by CTP synthase: pyrG (AAW31_02745). Alternatively: ATP + UTP + L-Glutamine + H2O <=> ADP + Orthophosphate + CTP + L-Glutamate (R00573, EC 6.3.4.2). Catalysed by CTP synthase: pyrG.
Step 4: CTP <=> CDP. ATP + CDP <=> ADP + CTP (R00570, EC 2.7.4.6). Catalysed by nucleoside-diphosphate kinase: AAW31_00840.

NAD biosynthesis, aspartate => quinolinate => NAD (module M00115, complete in this genome):
Step 1: L-Aspartate => Iminoaspartate. L-Aspartate + Oxygen <=> Iminoaspartate + Hydrogen peroxide (R00481, EC 1.4.3.16). Catalysed by L-aspartate oxidase: AAW31_15625.
Step 2: Iminoaspartate => Quinolinate. Quinolinate + 2 H2O + Orthophosphate <=> Iminoaspartate + Glycerone phosphate (R04292, EC 2.5.1.72). Catalysed by quinolinate synthase: AAW31_09225.
Step 3: Quinolinate => Nicotinate D-ribonucleotide. Nicotinate D-ribonucleotide + Diphosphate + CO2 <=> Quinolinate + 5-Phospho-alpha-D-ribose 1-diphosphate (R03348, EC 2.4.2.19). Catalysed by nicotinate-nucleotide pyrophosphorylase (carboxylating): AAW31_09870.
Step 4: Nicotinate D-ribonucleotide => Deamino-NAD+. ATP + Nicotinate D-ribonucleotide <=> Diphosphate + Deamino-NAD+ (R03005, EC 2.7.7.18). Catalysed by nicotinate-nucleotide adenylyltransferase: AAW31_15015.
Step 5: Deamino-NAD+ => NAD+. ATP + Deamino-NAD+ + L-Glutamine + H2O <=> AMP + Diphosphate + NAD+ + L-Glutamate (R00257, EC 6.3.5.1). Catalysed by NAD+ synthase (glutamine-hydrolysing): nadE (AAW31_09865).

Coenzyme A biosynthesis, pantothenate => CoA (module M00120, complete in this genome):
Step 1: Pantothenate => D-4'-Phosphopantothenate. ATP + Pantothenate <=> ADP + D-4'-Phosphopantothenate (R03018, EC 2.7.1.33). Catalysed by type III pantothenate kinase: AAW31_05710.
Step 2: D-4'-Phosphopantothenate => (R)-4'-Phosphopantothenoyl-L-cysteine. CTP + D-4'-Phosphopantothenate + L-Cysteine <=> CMP + Diphosphate + (R)-4'-Phosphopantothenoyl-L-cysteine (R04231, EC 6.3.2.5). Catalysed by phosphopantothenoylcysteine decarboxylase / phosphopantothenate---cysteine ligase: AAW31_16000.
Step 3: (R)-4'-Phosphopantothenoyl-L-cysteine => Pantetheine 4'-phosphate. (R)-4'-Phosphopantothenoyl-L-cysteine <=> Pantetheine 4'-phosphate + CO2 (R03269, EC 4.1.1.36). Catalysed by phosphopantothenoylcysteine decarboxylase / phosphopantothenate---cysteine ligase: AAW31_16000.
Step 4: Pantetheine 4'-phosphate => Dephospho-CoA. ATP + Pantetheine 4'-phosphate <=> Diphosphate + Dephospho-CoA (R03035, EC 2.7.7.3). Catalysed by pantetheine-phosphate adenylyltransferase: AAW31_08110.
Step 5: Dephospho-CoA => CoA. ATP + Dephospho-CoA <=> ADP + CoA (R00130, EC 2.7.1.24). Catalysed by dephospho-CoA kinase: AAW31_09145.

Biotin biosynthesis, pimeloyl-ACP/CoA => biotin (module M00123, complete in this genome):
Step 1: Pimeloyl-[acyl-carrier protein] => 8-Amino-7-oxononanoate. Pimeloyl-[acyl-carrier protein] + L-Alanine <=> 8-Amino-7-oxononanoate + Acyl-carrier protein + CO2 (R10124, EC 2.3.1.47). Catalysed by 8-amino-7-oxononanoate synthase: AAW31_05650.
Step 2: New starting compound: Pimeloyl-CoA => 8-Amino-7-oxononanoate. Pimeloyl-CoA + L-Alanine <=> 8-Amino-7-oxononanoate + CoA + CO2 (R03210, EC 2.3.1.47). Catalysed by 8-amino-7-oxononanoate synthase: AAW31_05650.
Step 3: 8-Amino-7-oxononanoate => 7,8-Diaminononanoate. S-Adenosyl-L-methionine + 8-Amino-7-oxononanoate <=> S-Adenosyl-4-methylthio-2-oxobutanoate + 7,8-Diaminononanoate (R03231, EC 2.6.1.62). Catalysed by adenosylmethionine---8-amino-7-oxononanoate aminotransferase: AAW31_05975.
Step 4: 7,8-Diaminononanoate => Dethiobiotin. ATP + 7,8-Diaminononanoate + CO2 <=> ADP + Orthophosphate + Dethiobiotin (R03182, EC 6.3.3.3). Catalysed by dethiobiotin synthetase: AAW31_05635.
Step 5: Dethiobiotin => Biotin. Dethiobiotin + Sulfur donor + 2 S-Adenosyl-L-methionine + 2 e- + 2 H+ <=> Biotin + 2 L-Methionine + 2 5'-Deoxyadenosine (R01078, EC 2.8.1.6). Catalysed by biotin synthase: AAW31_05655.

Adenine ribonucleotide biosynthesis, IMP => ADP,ATP (module M00049, complete in this genome):
Step 1: IMP => N6-(1,2-Dicarboxyethyl)-AMP. GTP + IMP + L-Aspartate <=> GDP + Orthophosphate + N6-(1,2-Dicarboxyethyl)-AMP (R01135, EC 6.3.4.4). Catalysed by adenylosuccinate synthase: AAW31_05485.
Step 2: N6-(1,2-Dicarboxyethyl)-AMP => AMP. N6-(1,2-Dicarboxyethyl)-AMP <=> Fumarate + AMP (R01083, EC 4.3.2.2). Catalysed by adenylosuccinate lyase: AAW31_14650.
Step 3: AMP => ADP. ATP + AMP <=> 2 ADP (R00127, EC 2.7.4.3). Catalysed by adenylate kinase: AAW31_07685.
